EMBL GEMs Pseudoflavonifractor capillosus ATCC 29799: genome-scale metabolic model of Pseudoflavonifractor capillosus ATCC 29799
Built automatically with CarveMe from the RefSeq genome (Machado et al. 2018, PMID 30192979).

The model has 1278 reactions, 940 metabolites and 555 genes. Metabolites by compartment: cytosol 670, extracellular space 139, periplasm 131.
The model file names no subsystems; reactions are grouped by the subsystem or pathway that their identifiers have in BiGG, VMH, KEGG or MetaCyc, so a group may be only a fragment of its pathway.

Subsystems (reactions, genes):
- Exchange and demand reactions: 140, 0
- Cell Envelope Biosynthesis: 106, 40
- Glycerophospholipid metabolism: 105, 11
- Nucleotide Salvage Pathway: 98, 52
- Transport, Inner Membrane: 97, 36
- Alternate Carbon Metabolism: 87, 70
- Cofactor and Prosthetic Group Biosynthesis: 77, 50
- Transport: 76, 82
- Transport, Outer Membrane Porin: 34, 0
- Transport, extracellular: 28, 10
- Arginine and proline metabolism: 27, 20
- Inorganic Ion Transport and Metabolism: 25, 10
- Purine and Pyrimidine Biosynthesis: 23, 23
- Glycolysis / Gluconeogenesis: 19, 26
- Tyrosine, Tryptophan, and Phenylalanine Metabolism: 16, 19
- Valine, leucine, and isoleucine metabolism: 15, 13
- Lipopolysaccharide Biosynthesis / Recycling: 15, 5
- Reactions with no subsystem: 13, 10
- Aromatic Compound degradation: 12, 5
- Threonine and Lysine Metabolism: 12, 15
- Membrane Lipid Metabolism: 11, 4
- Folate Metabolism: 11, 7
- Pyruvate metabolism: 10, 9
- Methionine Metabolism: 10, 11
- Histidine metabolism: 10, 13
- Murein Recycling: 9, 5
- Citric Acid Cycle: 9, 7
- Pentose phosphate pathway: 8, 7
- Glycine and Serine Metabolism: 8, 8
- Cysteine Metabolism: 7, 7
- Alanine and Aspartate Metabolism: 7, 10
- Carbohydrates and related molecules: 7, 3
- Amino Acid Metabolism: 7, 6
- Energy Metabolism: 6, 5
- Murein Biosynthesis: 6, 4
- 4 hydroxyphenylacetate catabolism: 5, 1
- Methylglyoxal Metabolism: 5, 6
- NAD Metabolism: 5, 3
- Transport, Outer Membrane: 4, 0
- Nucleotide Metabolism: 4, 3
- Glutamate metabolism: 4, 6
- Anaplerotic Reactions: 4, 2
- Nucleotides and nucleic acids: 3, 2
- Tyrosine metabolism: 3, 1
- Nucleotides: 3, 1
- Butanoate metabolism: 3, 1
- Nitrogen metabolism: 3, 1
- Pyrimidine metabolism: 3, 2
- Fatty Acid Metabolism: 3, 0
- Fatty acid activation: 3, 1
- Glycine, serine, alanine, and threonine metabolism: 3, 3
- Central Metabolism: 3, 2
- Vitamins and Cofactor Biosynthesis: 3, 2
- Amino acids and related molecules: 3, 2
- Glycerolipid metabolism: 2, 3
- Tryptophan metabolism: 2, 4
- Starch and sucrose metabolism: 2, 2
- Oxidative Phosphorylation: 2, 4
- Polyprenyl Metabolism: 2, 1
- Putative Transporters: 2, 0
- Glucan Metabolism: 2, 1
- Biomass and maintenance functions: 2, 3
- TCA cycle: 2, 2
- Gluconeogenesis: 2, 0
- Pentose and glucuronate interconversions: 2, 0
- Fructose and mannose metabolism: 2, 0
- Xylan Metabolism: 2, 1
- Pyruvate Met: 1, 1
- IMP Biosynthesis: 1, 1
- 1 2 Propanediol Catabolism: 1, 1
- Purine metabolism: 1, 0
- Glycine, serine and threonine metabolism: 1, 0
- Cellulose Metabolism: 1, 0
- Other Amino Acid Metabolism: 1, 1
- Alternate Carbon and Nitrogen source, Amines and Polyamines Metabolism: 1, 1
- Fatty Acid Degradation: 1, 1
- Phosphate and sulfur: 1, 1
- Membrane bioenergetics: 1, 0
- Galactose metabolism: 1, 1
- DGLU transport: 1, 0
- Glyoxylate Metabolism: 1, 1
- Calvin cycle/Pentose phosphate pathway: 1, 0
- Glutathione metabolism: 1, 0
- Nitrite metabolism: 1, 1
- Laminarine Metabolism: 1, 1
- Photosynthesis: 1, 2
- Inositol phosphate metabolism: 1, 0
- Nicotinate and nicotinamide metabolism: 1, 1
- Nitrate Reduction Pathway: 1, 0
- Sulfur metabolism: 1, 0
- Respiration: 1, 1
- Vitamin B6 metabolism: 1, 1
- Raffinose Metabolism: 1, 1
- Secondary transporters: 1, 1
- Alanine, aspartate and glutamate metabolism: 1, 0
- SUCC transport: 1, 1
- SUC transport: 1, 0
- Cofactor and Prosthetic Group Metabolism: 1, 2
- ATP-driven transport: 1, 5
- Aminosugar metabolism: 1, 1
- Aromatic Compounds Degradation, Toluene Pathway: 1, 0

Biomass reaction Biomass reaction: 0.000215957 10-Formyltetrahydrofolate + 0.497466 L-Alanine + 0.000215957 S-Adenosyl-L-methionine + 0.286451 L-Arginine + 0.233442 L-Asparagine + 0.233442 L-Aspartate + 52.4155 ATP + 0.00504062 Calcium + 0.00504062 Chloride + 0.000557809 Coenzyme A + 9.68419e-05 Co2+ + 0.129292 CTP + 0.000686609 Cu2+ + 0.0886878 L-Cysteine + 0.0253397 DATP + 0.0261638 DCTP + 0.0261638 DGTP + 0.0253397 DTTP + 0.000215957 Flavin adenine dinucleotide oxidized + 0.00650293 Fe2+ + 0.00756142 Fe3+ + 0.254849 L-Glutamine + 0.254849 L-Glutamate + 0.59329 Glycine + 0.208303 GTP + 47.0666 H2O + 0.0917461 L-Histidine + 0.281354 L-Isoleucine + 0.189029 Potassium + 0.436303 L-Leucine + 0.332324 L-Lysine + 0.148832 L-Methionine + 0.00840103 Magnesium + 0.000215957 5,10-Methylenetetrahydrofolate + 0.000669178 Mn2+ + 9.68419e-05 Menaquinol 8 + 0.00177318 Nicotinamide adenine dinucleotide + 0.000432883 Nicotinamide adenine dinucleotide phosphate + 0.179414 L-Phenylalanine + 0.214074 L-Proline + 0.000215957 Pyridoxal 5'-phosphate + 0.000215957 Riboflavin + 0.208977 L-Serine + 0.004201 Sulfate + 0.000215957 5,6,7,8-Tetrahydrofolate + 0.000215957 Thiamine diphosphate + 0.245675 L-Threonine + 0.0550478 L-Tryptophan + 0.133541 L-Tyrosine + 0.0968419 Undecaprenyl-diphospho-N-acetylmuramoyl-(N-acetylglucosamine)-L-ala-D-glu-meso-2,6-diaminopimeloyl-D-ala-D-ala + 0.139553 UTP + 0.409798 L-Valine + 0.000330231 Zinc => 52.2462 ADP + 52.2462 H+ + 52.242 Phosphate + 0.749462 Diphosphate